# Cardiolipin Biosynthesis CL(13:0/16:0/a-17:0/i-21:0) (SMP0269513)

Organism: Mus musculus
Category: Metabolite Pathway / Metabolic

## Description
Cardiolipin (CL) is an important component of the inner mitochondrial membrane where it constitutes about 20% of the total lipid composition. It is essential for the optimal function of numerous enzymes that are involved in mitochondrial energy metabolism (Wikipedia). Cardiolipin biosynthesis occurs mainly in the mitochondria, but there also exists an alternative synthesis route for CDP-diacylglycerol that takes place in the endoplasmic reticulum. This second route may supplement this pathway. All membrane-localized enzymes are coloured dark green in the image. First, dihydroxyacetone phosphate (or glycerone phosphate) from glycolysis is used by the cytosolic enzyme glycerol-3-phosphate dehydrogenase [NAD(+)] to synthesize sn-glycerol 3-phosphate. Second, the mitochondrial outer membrane enzyme glycerol-3-phosphate acyltransferase esterifies an acyl-group to the sn-1 position of sn-glycerol 3-phosphate to form 1-acyl-sn-glycerol 3-phosphate (lysophosphatidic acid or LPA). Third, the enzyme 1-acyl-sn-glycerol-3-phosphate acyltransferase converts LPA into phosphatidic acid (PA or 1,2-diacyl-sn-glycerol 3-phosphate) by esterifying an acyl-group to the sn-2 position of the glycerol backbone. PA is then transferred to the inner mitochondrial membrane to continue cardiolipin synthesis. Fourth, magnesium-dependent phosphatidate cytidylyltransferase catalyzes the conversion of PA into CDP-diacylglycerol. Fifth, CDP-diacylglycerol--glycerol-3-phosphate 3-phosphatidyltransferase synthesizes phosphatidylglycerophosphate (PGP). Sixth, phosphatidylglycerophosphatase and protein-tyrosine phosphatase dephosphorylates PGP to form phosphatidylglycerol (PG). Last, cardiolipin synthase catalyzes the synthesis of cardiolipin by transferring a phosphatidyl group from a second CDP-diacylglycerol to PG. It requires a divalent metal cation cofactor.

## References
PMID 3027100, PMID 3755721, PMID 3015943, PMID 1721057, PMID 16682971, PMID 16141072